One subsystem of 76859.52 (emmamglass/PATHGENN), a genome-scale metabolic model of Fusobacterium animalis: 10 reactions and 11 genes.
The model file names no subsystems; reactions are grouped by the subsystem or pathway that their identifiers have in BiGG, VMH, KEGG or MetaCyc, so a group may be only a fragment of its pathway.
Identifiers like ssp:SSP2346 are KEGG genes, often of other species, which seem to stand in for this genome's matching genes.

1. Acetyl-CoA:aralkylamine N-acetyltransferase, EC 2.3.1.87
   Acetyl-CoA + Serotonin -> N-Acetylserotonin + CoA + H+  (cytosol)
   Genes: ssp:SSP2346

2. Indole Acetamide Hydrolase, EC 3.5.1.4
   Indole-3-acetamide + H2O -> Indoleacetate + NH3  (cytosol)
   Genes: vei:Veis_0353 or fpf:DCC35_10675 or leo:AMK43_11260 or cad:Curi_c17470 or lagg:B0E33_10030

3. Indole-3-acetaldehyde:NAD+ oxidoreductase, EC 1.2.1.3
   Indoleacetaldehyde + H2O + NAD <-> NADH + 2 H+ + Indoleacetate  (cytosol)
   Genes: fus:HMPREF0409_00162

4. 2-Aminomuconate Aminohydrolase, EC 3.5.99.5
   o-Aminomuconate + H2O -> 4-Oxalocrotonate + NH3  (cytosol)
   Genes: sufl:FIL70_14010

5. Hydorogen-peroxide:hydrogen-peroxide oxidoreductase, EC 1.11.1.21, 1.11.1.6
   2 3-Hydroxyanthranilate + 4 O2 -> 2 O2- + Cinnavalininate + 2 H2O2 + 2 H+  (cytosol)
   Genes: rsa:RSal33209_0845

6. Arylformamidase, EC 3.5.1.9
   N-Formylkynurenine + H2O <-> L-Kynurenine + Formate + H+  (cytosol)
   Genes: ncl:C5F47_09090

7. Aryl-formylamine amidohydrolase, EC 3.5.1.9
   5-Hydroxy-N-formylkynurenine + H2O <-> 5-Hydroxykynurenine + Formate + H+  (cytosol)
   Genes: ncl:C5F47_09090

8. N-Formylanthranilate amidohydrolase, EC 3.5.1.9
   Formylanthranilate + H2O <-> Formate + H+ + Anthranilate  (cytosol)
   Genes: ncl:C5F47_09090

9. L-Tryptophan Indole-Lyase (Deaminating; Pyruvate-Forming), EC 4.1.99.1
   L-Tryptophan + H2O <-> indol + NH3 + Pyruvate  (cytosol)
   Genes: fne:FSDG_01509

10. 5-Hydroxyindoleacetaldehyde:NAD+ oxidoreductase, EC 1.2.1.3
   5-Hydroxyindoleacetaldehyde + H2O + NAD <-> 5-Hydroxyindoleacetate + NADH + 2 H+  (cytosol)
   Genes: fus:HMPREF0409_00162

Genes: ssp:SSP2346, vei:Veis_0353, fpf:DCC35_10675, leo:AMK43_11260, cad:Curi_c17470, lagg:B0E33_10030, sufl:FIL70_14010, rsa:RSal33209_0845, ncl:C5F47_09090, fne:FSDG_01509, fus:HMPREF0409_00162

Subsystem: Tryptophan metabolism